One carbon pool by folate in Lactiplantibacillus plantarum
Subsystem of Lactobacillus plantarum strain PC520 (Tjmoutinho/Lactobacillus), a genome-scale metabolic model of Lactiplantibacillus plantarum. It holds 11 reactions and 7 genes.
The model file names no subsystems; reactions are grouped by the subsystem or pathway that their identifiers have in BiGG, VMH, KEGG or MetaCyc, so a group may be only a fragment of its pathway.

1. 5-methyltetrahydrofolate:NADP+ oxidoreductase (rxn00910_c), EC 1.5.1.20
   NADP + 5-Methyltetrahydrofolate <-> NADPH + H+ + 5-10-Methylenetetrahydrofolate  (cytosol)
   Genes: 1590_._289_._peg_._1557

2. 5,10-methylenetetrahydrofolate:NADP+ oxidoreductase (rxn00907_c), EC 1.5.1.5
   NADP + 5-10-Methylenetetrahydrofolate <-> NADPH + 5-10-Methenyltetrahydrofolate  (cytosol)
   Genes: 1590_._289_._peg_._1385 and 1590_._289_._peg_._1385

3. 5,10-Methenyltetrahydrofolate 5-hydrolase(decyclizing) (rxn01211_c), EC 3.5.4.9
   H2O + 5-10-Methenyltetrahydrofolate <-> H+ + 10-Formyltetrahydrofolate  (cytosol)
   Genes: 1590_._289_._peg_._706 or (1590_._289_._peg_._1385 and 1590_._289_._peg_._1385)

4. Formate:tetrahydrofolate ligase (ADP-forming) (rxn00690_c), EC 6.3.4.3
   ATP + Formate + Tetrahydrofolate <-> ADP + Phosphate + 10-Formyltetrahydrofolate  (cytosol)
   Genes: 1590_._289_._peg_._706

5. rxn03005 (rxn03005_c), EC 2.1.2.2
   2 H+ + Tetrahydrofolate + N-Formyl-GAR <-> H2O + 5-10-Methenyltetrahydrofolate + GAR  (cytosol)
   Genes: 1590_._289_._peg_._1120

6. S-Aminomethyldihydrolipoylprotein:(6S)-tetrahydrofolate aminomethyltransferase (ammonia-forming) (rxn01652_c), EC 2.1.2.10
   H2O + 5-10-Methenyltetrahydrofolate <-> H+ + 5-Formyltetrahydrofolate  (cytosol)
   Genes: 1590_._289_._peg_._1120

7. 5-Formyltetrahydrofolate:L-glutamate N-formiminotransferase (rxn02283_c), EC 2.1.2.5
   L-Glutamate + 5-Formyltetrahydrofolate <-> H+ + Tetrahydrofolate + N-Formyl-L-glutamate  (cytosol)
   Genes: 1590_._289_._peg_._1369

8. 5,6,7,8-Tetrahydrofolate:NADP+ oxidoreductase (rxn00686_c), EC 1.5.1.3
   NADP + Tetrahydrofolate <-> NADPH + H+ + Dihydrofolate  (cytosol)
   Genes: 1590_._289_._peg_._7

9. Dihydrofolate:NADP+ oxidoreductase (rxn01602_c), EC 1.5.1.3
   NADP + Dihydrofolate <-> NADPH + H+ + Folate  (cytosol)
   Genes: 1590_._289_._peg_._7

10. 5-Formyltetrahydrofolate cyclo-ligase (ADP-forming) (rxn01653_c), EC 6.3.3.2
   ATP + 5-Formyltetrahydrofolate -> ADP + Phosphate + 5-10-Methenyltetrahydrofolate  (cytosol)
   Genes: 1590_._289_._peg_._1411

11. 5-methyltetrahydrofolate:NAD+ oxidoreductase (rxn04954_c), EC 1.5.1.20
   NAD + 5-Methyltetrahydrofolate <-> NADH + H+ + 5-10-Methylenetetrahydrofolate  (cytosol)
   Genes: 1590_._289_._peg_._1557